One subsystem of 1496.3136.PATRIC.KEGGprot.bhi (csbl/cdifficile_diet_interactions), a genome-scale metabolic model of an organism or community that the file does not name: 15 reactions and 10 genes.
The model file names no subsystems; reactions are grouped by the subsystem or pathway that their identifiers have in BiGG, VMH, KEGG or MetaCyc, so a group may be only a fragment of its pathway.
Identifiers like cdc:CD196_3246 are KEGG genes, often of other species, which seem to stand in for this genome's matching genes.

1. 5-Formyltetrahydrofolate Cyclo-Ligase, EC 6.3.3.2
   5-Formyltetrahydrofolate + ATP -> 5-10-Methenyltetrahydrofolate + ADP + Phosphate  (cytosol)
   Genes: cdc:CD196_3246

2. Methenyltetrahydrofolate Cyclohydrolase, EC 3.5.4.9
   H+ + 10-Formyltetrahydrofolate <-> H2O + 5-10-Methenyltetrahydrofolate  (cytosol)
   Genes: pdc:CDIF630_00836

3. Methylenetetrahydrofolate Dehydrogenase (Nadp+), EC 1.5.1.5
   NADPH + 5-10-Methenyltetrahydrofolate <-> NADP + 5-10-Methylenetetrahydrofolate  (cytosol)
   Genes: pdc:CDIF630_00836

4. 5-Methyltetrahydrofolate:Nad+ Oxidoreductase, EC 1.5.1.20
   NADH + 5-10-Methylenetetrahydrofolate + H+ <-> NAD + 5-Methyltetrahydrofolate  (cytosol)
   Genes: gpa:GPA_07170 or tid:Thein_1161 or pdc:CDIF630_00838

5. 5,10-methylenetetrahydrofolate reductase (FADH)-(NADP), EC 1.5.1.20
   NADPH + H+ + 5-10-Methylenetetrahydrofolate <-> NADP + 5-Methyltetrahydrofolate  (cytosol)
   Genes: gpa:GPA_07170 or tid:Thein_1161 or pdc:CDIF630_00838

6. 5-Formiminotetrahydrofolate ammonia-lyase (cyclizing), EC 4.3.1.4
   5-Formiminotetrahydrofolate + 2 H+ <-> NH3 + 5-10-Methenyltetrahydrofolate  (cytosol)
   Genes: ttr:Tter_0694

7. RXN-6321, EC 2.1.2.10
   H+ + 5-Formyltetrahydrofolate -> H2O + 5-10-Methenyltetrahydrofolate  (cytosol)
   Genes: dsl:Dacsa_3563

8. 5-Formyltetrahydrofolate:L-glutamate N-formiminotransferase, EC 2.1.2.5
   L-Glutamate + 5-Formyltetrahydrofolate -> N-Formyl-L-glutamate + H+ + Tetrahydrofolate  (cytosol)
   Genes: ttr:Tter_0694

9. 5,6,7,8-Tetrahydrofolate:Nadp+ Oxidoreductase, EC 1.5.1.3
   Folate + 2 NADPH + 2 H+ <-> 2 NADP + Tetrahydrofolate  (cytosol)
   Genes: dat:HRM2_08780 or magq:MGMAQ_1565

10. 5,6,7,8-tetrahydrofolate:NADP+ oxidoreductase, EC 1.5.1.3
   NADP + Tetrahydrofolate <-> NADPH + H+ + Dihydrofolate  (cytosol)
   Genes: dat:HRM2_08780 or magq:MGMAQ_1565

11. Dihydrofolate:NAD+ oxidoreductase, EC 1.5.1.3
   NAD + Dihydrofolate <-> NADH + H+ + Folate  (cytosol)
   Genes: dat:HRM2_08780 or magq:MGMAQ_1565

12. 5,6,7,8-Tetrahydrofolate:NAD+ oxidoreductase, EC 1.5.1.3
   2 NAD + Tetrahydrofolate <-> 2 NADH + 2 H+ + Folate  (cytosol)
   Genes: dat:HRM2_08780 or magq:MGMAQ_1565

13. Dihydrofolate:NADP+ oxidoreductase, EC 1.5.1.3
   NADP + Dihydrofolate <-> NADPH + H+ + Folate  (cytosol)
   Genes: dat:HRM2_08780 or magq:MGMAQ_1565

14. 5,6,7,8-Tetrahydrofolate:NAD+ oxidoreductase, EC 1.5.1.3
   NADH + H+ + Dihydrofolate <-> NAD + Tetrahydrofolate  (cytosol)
   Genes: dat:HRM2_08780 or magq:MGMAQ_1565

15. Formate--Tetrahydrofolate Ligase, EC 6.3.4.3
   ATP + Formate + Tetrahydrofolate <-> ADP + Phosphate + 10-Formyltetrahydrofolate  (cytosol)
   Genes: cdf:CD630_07180

Genes: gpa:GPA_07170, tid:Thein_1161, pdc:CDIF630_00838, cdc:CD196_3246, dat:HRM2_08780, magq:MGMAQ_1565, pdc:CDIF630_00836, cdf:CD630_07180, dsl:Dacsa_3563, ttr:Tter_0694

Subsystem: One carbon pool by folate